# Two-component system - Corynebacterium pseudotuberculosis 3/99-5
KEGG pathway cpl02020
Organism: Corynebacterium pseudotuberculosis 3/99-5 (Prokaryotes > Bacteria > Actinomycetota > Corynebacterium)
Genes are placed on KEGG's reference pathway by orthology. The organism may not use every step.
Class: Environmental Information Processing > Signal transduction

## Interactions and regulation (reference wiring, genes placed by orthology)
Orthophosphate is linked to senX3 (relation type not given).
senX3 activates regX3 by phosphorylation.
regX3 induces expression of pstS and senX3.
tcsS4 activates tcsR4 by phosphorylation.
tcsR4 induces expression of pepD.
mtrB activates mtrA by phosphorylation.
mtrA induces expression of dnaA.
glnD activates glnB.

## Genes
mprA (Cp3995_0187): Response regulator mprA [K07657]
senX3 (Cp3995_0261): Signal-transduction histidine kinase senX3 [K07768; EC 2.7.13.3]
regX3 (Cp3995_0262): Sensory transduction protein regX3 [K07776]
pstS (Cp3995_1762): Phosphate ABC transporter, phosphate-binding protein PstS [K02040]
Cp3995_1120: Cytochrome oxidase assembly protein [K02259; EC 1.17.99.9]
tcsS4 (Cp3995_0672): Two component system sensor kinase protein [K07653; EC 2.7.13.3]
tcsR4 (Cp3995_0671): Two component system response regulator [K07669]
pepD (Cp3995_0673): Serine protease [K08372; EC 3.4.21.-]
mtrB (Cp3995_0524): Sensor histidine kinase mtrB [K07654; EC 2.7.13.3]
mtrA (Cp3995_0523): DNA-binding response regulator mtrA [K07670]
dnaA (Cp3995_0001): Chromosomal replication initiation protein [K02313]
Cp3995_1001: Hypothetical protein [K14205; EC 2.3.2.3]
citE (Cp3995_0662): Citrate lyase subunit beta [K01644; EC 4.1.3.34]
dcuB (Cp3995_0998): Anaerobic C4-dicarboxylate transporter [K07792]
gspE (Cp3995_0219): GSPII_E, type II/IV secretion system protein [K02283; EC 7.4.2.8]
Cp3995_0220: Hypothetical protein [K12510]
gspF (Cp3995_0221): Bacterial type II secretion system protein F domain protein [K12511]
glnD (Cp3995_1364): PII uridylyl-transferase [K00990; EC 2.7.7.59]
glnB (Cp3995_1365): Nitrogen regulatory protein P-II [K04751]
glnA (Cp3995_1484): Glutamine synthetase 1 [K01915; EC 6.3.1.2]
glnA2 (Cp3995_1524): Glutamine synthetase II [K01915; EC 6.3.1.2]
dctA (Cp3995_1847): Aerobic C4-dicarboxylate transport protein [K11103]
glxR (Cp3995_0207): CRP/FNR family transcriptional regulator [K10914]
cydA (Cp3995_1751): Cytochrome d ubiquinol oxidase subunit 1 [K00425; EC 7.1.1.7]
cydB (Cp3995_1752): Cytochrome d ubiquinol oxidase subunit 2 [K00426; EC 7.1.1.7]
ptpA (Cp3995_1535): Low molecular weight protein-tyrosine-phosphatase [K25307; EC 3.1.3.48]
